Cardiolipin Biosynthesis CL(18:2(9Z,12Z)/20:3(11Z,14Z,17Z)/20:5(5Z,8Z,11Z,14Z,17Z)/20:4(5Z,8Z,11Z,14Z)) (SMP0332476, PW338176)

Organism: Mus musculus
Category: Metabolite Pathway / Metabolic
Propagated by homology from PW249935

Description
Cardiolipin (CL) is an important component of the inner mitochondrial membrane where it constitutes about 20% of the total lipid composition. It is essential for the optimal function of numerous enzymes that are involved in mitochondrial energy metabolism (Wikipedia). Cardiolipin biosynthesis occurs mainly in the mitochondria, but there also exists an alternative synthesis route for CDP-diacylglycerol that takes place in the endoplasmic reticulum. This second route may supplement this pathway. All membrane-localized enzymes are coloured dark green in the image. First, dihydroxyacetone phosphate (or glycerone phosphate) from glycolysis is used by the cytosolic enzyme glycerol-3-phosphate dehydrogenase [NAD(+)] to synthesize sn-glycerol 3-phosphate. Second, the mitochondrial outer membrane enzyme glycerol-3-phosphate acyltransferase esterifies an acyl-group to the sn-1 position of sn-glycerol 3-phosphate to form 1-acyl-sn-glycerol 3-phosphate (lysophosphatidic acid or LPA). Third, the enzyme 1-acyl-sn-glycerol-3-phosphate acyltransferase converts LPA into phosphatidic acid (PA or 1,2-diacyl-sn-glycerol 3-phosphate) by esterifying an acyl-group to the sn-2 position of the glycerol backbone. PA is then transferred to the inner mitochondrial membrane to continue cardiolipin synthesis. Fourth, magnesium-dependent phosphatidate cytidylyltransferase catalyzes the conversion of PA into CDP-diacylglycerol. Fifth, CDP-diacylglycerol--glycerol-3-phosphate 3-phosphatidyltransferase synthesizes phosphatidylglycerophosphate (PGP). Sixth, phosphatidylglycerophosphatase and protein-tyrosine phosphatase dephosphorylates PGP to form phosphatidylglycerol (PG). Last, cardiolipin synthase catalyzes the synthesis of cardiolipin by transferring a phosphatidyl group from a second CDP-diacylglycerol to PG. It requires a divalent metal cation cofactor.

Reactions among these elements
1. Dihydroxyacetone phosphate + NADH => Glycerol 3-phosphate + NAD; catalyst: Glycerol-3-phosphate dehydrogenase [NAD(+)], cytoplasmic (Gpd1)
2. Linoleoyl-CoA + Glycerol 3-phosphate => Coenzyme A + LysoPA(18:2(9Z,12Z)/0:0); catalyst: Glycerol-3-phosphate acyltransferase (Gpam), glycerol-3-phosphate acyltransferase

Proteins
Glycerol-3-phosphate dehydrogenase [NAD(+)], cytoplasmic (Gpd1, P13707); Glycerol-3-phosphate dehydrogenase [NAD(+)], cytoplasmic (Gpd1, Q5DTS5); 1-Acyl-sn-glycerol-3-phosphate acyltransferase epsilon (Agpat5, Q9D1E8); 1-acyl-sn-glycerol-3-phosphate acyltransferase epsilon (Agpat5, Q8CGN6); Phosphatidate cytidylyltransferase 2 (Cds2, Q99L43); Phosphatidate cytidylyltransferase 2 (Cds2, Q6NSU1); CDP-diacylglycerol--glycerol-3-phosphate 3-phosphatidyltransferase, mitochondrial (Pgs1, Q8BHF7); CDP-diacylglycerol--glycerol-3-phosphate 3-phosphatidyltransferase, mitochondrial (Pgs1, Q8R4R7); Phosphatidylglycerophosphatase and protein-tyrosine phosphatase 1 (Ptpmt1, Q66GT5); Phosphatidylglycerophosphatase and protein-tyrosine phosphatase 1 (Ptpmt1, Q9D622); Glycerol-3-phosphate acyltransferase; Cardiolipin synthase

Genes in the diagram
Gpam, Crls1

Metabolites
Coenzyme A; Cytidine monophosphate; Cytidine triphosphate; Dihydroxyacetone phosphate; Eicosatrienoyl-CoA; Glycerol 3-phosphate; Hydrogen Ion; Linoleoyl-CoA; LysoPA(18:2(9Z,12Z)/0:0); NAD; NADH; PG(16:0/16:0); Phosphate; Pyrophosphate; Water

References
PMID 3027100, PMID 3755721, PMID 3015943, PMID 1721057, PMID 16682971, PMID 16141072